filtered-Reactions.tbl (DriesClose/Validation-PaRMMoSaHN): sucrose biosynthesis II
Organism: an organism or community that the file does not name
15 reactions and 5 genes.

reaction | equation | compartment | EC | gene rule | PMID
rxn01169_c0: ATP:beta-D-glucose 6-phosphotransferase | beta-D-Glucose + ATP -> H+ + ADP + beta-D-Glucose 6-phosphate | cytosol | 2.7.1.1, 2.7.1.2 | KDHFCO_11945 | -
rxn01977_c0: alpha-D-Glucose 6-phosphate ketol-isomerase | D-glucose-6-phosphate <-> beta-D-Glucose 6-phosphate | cytosol | 5.3.1.9 | KDHFCO_12730 | -
rxn02380_c0: beta-D-Glucose 6-phosphate ketol-isomerase | beta-D-Glucose 6-phosphate <-> D-fructose-6-phosphate | cytosol | 5.3.1.9 | KDHFCO_12730 | -
rxn00558_c0: D-glucose-6-phosphate aldose-ketose-isomerase | D-glucose-6-phosphate <-> D-fructose-6-phosphate | cytosol | 5.3.1.9 | KDHFCO_12730 | -
rxn06096_c0: 1,4-alpha-D-Glucan:orthophosphate alpha-D-glucosyltransferase | Phosphate + Starch -> Glucose-1-phosphate + Amylose | cytosol | 2.4.1.1 | KDHFCO_09675 | -
rxn00213_c0: UTP:alpha-D-glucose-1-phosphate uridylyltransferase | UTP + Glucose-1-phosphate <-> PPi + UDP-glucose | cytosol | 2.7.7.64, 2.7.7.9 | KDHFCO_05835 | -
rxn10363_c0: glycogen phosphorylase | Phosphate + branching glycogen <-> Glucose-1-phosphate + glycogen(n-1)branch | cytosol | 2.4.1.1 | KDHFCO_09675 | -
rxn08126_c0: Amylomaltase (maltotriose) | Maltose + Amylotriose <-> D-Glucose + Maltotetraose | cytosol | 2.4.1.25, 2.4.1.3 | KDHFCO_03925 | -
rxn00216_c0: ATP:D-glucose 6-phosphotransferase | D-Glucose + ATP -> H+ + ADP + D-glucose-6-phosphate | cytosol | 2.7.1.1, 2.7.1.2 | KDHFCO_11945 | -
rxn08127_c0: Amylomaltase (maltotetraose) | Maltose + Maltotetraose <-> D-Glucose + Maltopentaose | cytosol | 2.4.1.25, 2.4.1.3 | KDHFCO_03925 | -
rxn08128_c0: Amylomaltase (maltopentaose) | Maltose + Maltopentaose <-> D-Glucose + Maltohexaose | cytosol | 2.4.1.25, 2.4.1.3 | KDHFCO_03925 | -
rxn08129_c0: Amylomaltase (maltohexaose) | Maltose + Maltohexaose <-> D-Glucose + Maltoheptaose | cytosol | 2.4.1.25, 2.4.1.3 | KDHFCO_03925 | -
rxn15249_c0: ATP:alpha-D-glucose 6-phosphotransferase | ATP + ALPHA-D-GLUCOSE -> H+ + ADP + 6-O-phosphonato-alpha-D-glucopyranose | cytosol | 2.7.1.1, 2.7.1.2 | KDHFCO_11945 | -
rxn15364_c0: alpha-D-Glucose 6-phosphate ketol-isomerase | 6-O-phosphonato-alpha-D-glucopyranose <-> 6-O-phosphonato-beta-D-fructofuranose | cytosol | 5.3.1.9 | KDHFCO_12730 | -
rxn15594_c0: R06185 | Phosphate + Dextrin -> Glucose-1-phosphate + Amylose | cytosol | 2.4.1.1 | KDHFCO_09675 | -